Reactions with no subsystem in Lachnospiraceae bacterium UBA1683 (part 1 of 2)
Subsystem of 1951976.0 (lanl/friendlyNets), a genome-scale metabolic model of Lachnospiraceae bacterium UBA1683. It holds 235 reactions and 201 genes.

1. FACOAL160(ISO) (rxn05250_c0), EC 6.2.1.3
   fa6 + ATP + CoA => AMP + fa6coa + PPi  (cytosol)
   Genes: MCX4267972.1 or MCX4267522.1 or MCX4270064.1 or MCX4268298.1

2. isohexadecanoyl-lipoteichoic acid synthesis (n=24), linked, unsubstituted (rxn10297_c0), EC 2.7.8.12
   24 CDPglycerol + Diglucosyl-1,2 diisohexadecanoylglycerol <=> Isohexadecanoyllipoteichoic acid (n=24), linked, unsubstituted + 24 CMP + 24 H+  (cytosol)
   Genes: MCX4267487.1

3. DNA replication (rxn13783_c0)
   => DNA replication  (cytosol)
   Genes: (MCX4267425.1 and MCX4268180.1 and MCX4267609.1 and MCX4269654.1 and MCX4268608.1 and MCX4268915.1 and MCX4268184.1 and MCX4267359.1 and MCX4269117.1 and MCX4269823.1 and MCX4268185.1 and MCX4268916.1 and MCX4268181.1 and MCX4269508.1 and MCX4267958.1 and MCX4268877.1) or MCX4270020.1 or MCX4269778.1

4. biomass (bio1)
   0.00719528 Mn2+ + 0.0251172 Phosphatidylglycerol dioctadecanoyl + 0.00719528 Sulfate + 0.00309563 Stearoyllipoteichoic acid (n=24), linked, glucose substituted + 0.00719528 Heme + 0.0251172 Stearoylcardiolipin (B. subtilis) + 0.00309563 Stearoyllipoteichoic acid (n=24), linked, N-acetyl-D-glucosamine + 0.00309563 tcam + 0.00309563 Stearoyllipoteichoic acid (n=24), linked, D-alanine substituted + 0.00719528 Cl- + 0.00719528 Co2+ + 0.0116907 dGTP + 0.00719528 S-Adenosyl-L-methionine + 0.409331 Glycine + 0.176189 L-Phenylalanine + RNA transcription + Protein biosynthesis + 0.00719528 Siroheme + 0.161028 L-Proline + 0.00719528 Calomide + 0.00719528 Tetrahydrofolate + 0.00719528 FAD + 0.0544956 L-Tryptophan + 0.0151845 TTP + 0.0424026 GTP + 0.00309563 glycerol teichoic acid (n=45), linked, unsubstituted + 0.11104 L-Tyrosine + 0.186842 L-Threonine + 0.00309563 Stearoyllipoteichoic acid (n=24), linked, unsubstituted + 0.267561 L-Alanine + 0.0261242 CTP + 0.261005 L-Glutamine + 0.0251172 phosphatidylethanolamine dioctadecanoyl + 41.2914 ATP + 0.00719528 NADP + 0.056954 L-Cysteine + 0.00719528 Fe2+ + 0.00719528 BIOT + 0.193398 L-Arginine + 0.00719528 Putrescine + 0.34746 L-Leucine + 0.00719528 UDP-N-acetylglucosamine + 0.00719528 CoA + 0.00719528 ACP + 0.00719528 Spermidine + 0.148326 L-Aspartate + 0.00719528 TPP + 0.00309563 glycerol teichoic acid (n=45), linked, D-ala substituted + 0.00719528 Mg + 0.00309563 Bactoprenyl diphosphate + 0.00719528 NAD + DNA replication + 0.261005 L-Glutamate + 0.00309563 Peptidoglycan polymer (n subunits) + 0.0151845 dATP + 0.00719528 FMN + 0.00719528 Ca2+ + 0.00719528 K+ + 0.216753 L-Serine + 0.00719528 GSH + 0.00719528 Zn2+ + 0.00719528 Menaquinone 8 + 0.307716 L-Valine + 0.148326 L-Asparagine + 41.257 H+ + 0.0819482 L-Histidine + 0.113498 L-Methionine + 0.0116907 dCTP + 0.00719528 Riboflavin + 0.270429 L-Isoleucine + 0.0282247 UTP + 0.00719528 5-Methyltetrahydrofolate + 0.00719528 fe3 + 0.323695 L-Lysine + 0.00719528 10-Formyltetrahydrofolate + 0.00309563 glycerol teichoic acid (n=45), linked, glucose substituted + 0.00719528 Ubiquinone-8 + 0.00719528 Cu2+ + 0.00719528 Pyridoxal phosphate + 0.00719528 2-Demethylmenaquinone 8 => 0.00719528 Cobinamide + 0.00719528 apo-ACP + 0.00719528 Dimethylbenzimidazole + Biomass + 41.2498 Phosphate + 41.257 ADP + 0.0123825 Peptidoglycan polymer (n-1 subunits) + 45.354 H2O + 0.184897 PPi  (cytosol)

5. Teichoic acid (glucose substituted) export (rxn10195_c0), EC 3.6.3.40
   Prenol-45n teichoic acid-glucose substituted + Peptidoglycan polymer (n-1 subunits) <=> glycerol teichoic acid (n=45), linked, glucose substituted + H+ + Undecaprenylphosphate  (cytosol)
   Genes: (MCX4268816.1 or MCX4268067.1 or MCX4270062.1 or MCX4268826.1 or MCX4268997.1 or MCX4267588.1 or MCX4268711.1 or MCX4268751.1) and (MCX4267589.1 or MCX4268749.1)

6. Teichoic acid (unsubstituted) export (rxn10194_c0), EC 3.6.3.40
   Prenol-45n teichoic acid + Peptidoglycan polymer (n-1 subunits) <=> glycerol teichoic acid (n=45), linked, unsubstituted + H+ + Undecaprenylphosphate  (cytosol)
   Genes: (MCX4268816.1 or MCX4268067.1 or MCX4270062.1 or MCX4268826.1 or MCX4268997.1 or MCX4267588.1 or MCX4268711.1 or MCX4268751.1) and (MCX4267589.1 or MCX4268749.1)

7. Teichoic acid (D-alanine substituted) export (rxn10196_c0), EC 3.6.3.40
   Prenol-45n teichoic acid-alanine substituted + Peptidoglycan polymer (n-1 subunits) <=> glycerol teichoic acid (n=45), linked, D-ala substituted + H+ + Undecaprenylphosphate  (cytosol)
   Genes: (MCX4268816.1 or MCX4268067.1 or MCX4270062.1 or MCX4268826.1 or MCX4268997.1 or MCX4267588.1 or MCX4268711.1 or MCX4268751.1) and (MCX4267589.1 or MCX4268749.1)

8. Peptidoglycan subunit synthesis (rxn10199_c0)
   Undecaprenyl-diphospho-N-acetylmuramoyl--N-acetylglucosamine-L-ala-D-glu-meso-2-6-diaminopimeloyl-D-ala-D-ala + Peptidoglycan polymer (n-1 subunits) <=> Bactoprenyl diphosphate + Peptidoglycan polymer (n subunits)  (cytosol)
   Genes: MCX4267615.1

9. aminopeptidase (rxn12637_c0), EC 3.4.13.18
   gly-asp-L + H2O <=> Glycine + L-Aspartate  (cytosol)
   Genes: MCX4267338.1 or MCX4268459.1

10. Gly-Phe aminopeptidase (rxn12846_c0), EC 3.4.11.2
   Gly-Phe + H2O <=> L-Phenylalanine + Glycine  (cytosol)
   Genes: MCX4267338.1 or MCX4268459.1

11. aminopeptidase (rxn12641_c0), EC 3.4.13.18
   L-alanylglycine + H2O <=> L-Alanine + Glycine  (cytosol)
   Genes: MCX4267338.1 or MCX4268459.1

12. Gly-Try aminopeptidase (rxn12847_c0), EC 3.4.11.2
   Gly-Tyr + H2O <=> L-Tyrosine + Glycine  (cytosol)
   Genes: MCX4267338.1 or MCX4268459.1

13. aminopeptidase (rxn12646_c0), EC 3.4.13.18
   Gly-Gln + H2O <=> Glycine + L-Glutamine  (cytosol)
   Genes: MCX4267338.1 or MCX4268459.1

14. Gly-Cys aminopeptidase (rxn12844_c0), EC 3.4.11.2
   Gly-Cys + H2O <=> Glycine + L-Cysteine  (cytosol)
   Genes: MCX4267338.1 or MCX4268459.1

15. methionyl aminopeptidase (rxn12634_c0)
   gly-glu-L + H2O <=> L-Glutamate + Glycine  (cytosol)
   Genes: MCX4267338.1 or MCX4268459.1

16. 10-Formyltetrahydrofolate:L-glutamate ligase (ADP-forming) (rxn01210_c0), EC 6.3.2.12, 6.3.2.17
   10-Formyltetrahydrofolate + ATP + L-Glutamate => 10-Formyl-THF-L-glutamate + ADP + Phosphate + H+  (cytosol)
   Genes: MCX4267632.1 and MCX4267632.1

17. methionyl aminopeptidase (rxn12640_c0)
   ala-L-glu-L + H2O <=> L-Glutamate + L-Alanine  (cytosol)
   Genes: MCX4267338.1 or MCX4268459.1

18. gamma-glutamyltranspeptidase family protein (rxn02792_c0), EC 2.3.2.2
   L-Glutamate + H+ + L-3-Cyanoalanine => gamma-Glutamyl-3-aminopropiononitrile + H2O + CO2  (cytosol)
   Genes: MCX4267256.1

19. methionyl aminopeptidase (rxn12644_c0)
   ala-L-Thr-L + H2O <=> L-Threonine + L-Alanine  (cytosol)
   Genes: MCX4267338.1 or MCX4268459.1

20. aminopeptidase (rxn12639_c0), EC 3.4.13.18
   Ala-Gln + H2O <=> L-Alanine + L-Glutamine  (cytosol)
   Genes: MCX4267338.1 or MCX4268459.1

21. aminopeptidase (rxn12633_c0), EC 3.4.13.18
   ala-L-asp-L + H2O <=> L-Alanine + L-Aspartate  (cytosol)
   Genes: MCX4267338.1 or MCX4268459.1

22. aminopeptidase (rxn12642_c0), EC 3.4.13.18
   Ala-His + H2O <=> L-Alanine + L-Histidine  (cytosol)
   Genes: MCX4267338.1 or MCX4268459.1

23. methionyl aminopeptidase (rxn12636_c0)
   met-L-ala-L + H2O + H+ <=> L-Alanine + L-Methionine  (cytosol)
   Genes: MCX4267338.1 or MCX4268459.1

24. aminopeptidase (rxn12635_c0), EC 3.4.13.18
   Gly-Met + H2O <=> Glycine + L-Methionine  (cytosol)
   Genes: MCX4267338.1 or MCX4268459.1

25. Gly-Leu aminopeptidase (rxn12845_c0), EC 3.4.11.2
   Gly-Leu + H2O <=> Glycine + L-Leucine  (cytosol)
   Genes: MCX4267338.1 or MCX4268459.1

26. methionyl aminopeptidase (rxn12645_c0)
   gly-asn-L + H2O <=> Glycine + L-Asparagine  (cytosol)
   Genes: MCX4267338.1 or MCX4268459.1

27. Lysophospholipase L1 (2-acylglycerophosphoethanolamine, n-C16:1) (periplasm) (rxn08807_c0), EC 3.1.1.5
   1-Acyl-sn-glycero-3-phosphoethanolamine hexadec-9-enoyl + H2O <=> Glycerophosphoethanolamine + hexadecenoate + H+  (cytosol)
   Genes: MCX4268837.1

28. Lysophospholipase L2 (2-acylglycerophosphoethanolamine, n-C12:0) (rxn08838_c0), EC 3.1.1.5
   2-Acyl-sn-glycero-3-phosphoethanolamine dodecanoyl + H2O <=> H+ + Glycerophosphoethanolamine + ddca  (cytosol)
   Genes: MCX4268837.1

29. Lysophospholipase L1 (2-acylglycerophosphoethanolamine, n-C18:1) (periplasm) (rxn08809_c0), EC 3.1.1.5
   L-2-Lysophosphatidylethanolamine + H2O <=> H+ + Glycerophosphoethanolamine + octadecenoate  (cytosol)
   Genes: MCX4268837.1

30. Lysophospholipase L2 (2-acylglycerophosphoethanolamine, n-C16:0) (rxn08841_c0), EC 3.1.1.5
   2-Acyl-sn-glycero-3-phosphoethanolamine (n-C16:0) + H2O <=> Palmitate + H+ + Glycerophosphoethanolamine  (cytosol)
   Genes: MCX4268837.1

31. Lysophospholipase L1 (2-acylglycerophosphotidate, n-C16:0) (periplasm) (rxn08799_c0), EC 3.1.1.5
   1-hexadecanoyl-sn-glycerol 3-phosphate + H2O <=> 2 H+ + Glycerol-3-phosphate + Palmitate  (cytosol)
   Genes: MCX4268837.1

32. isopentadecanoyl-CDPdiacylglycerol:sn-glycerol-3-phosphate 3-phosphatidyltransferase (rxn10262_c0), EC 2.7.8.5
   Glycerol-3-phosphate + CDP-1,2-diisopentadecanoylglycerol <=> Diisopentadecanoylphosphatidylglycerophosphate + CMP  (cytosol)
   Genes: MCX4269663.1

33. Lysophospholipase L2 (2-acylglycerophosphotidate, n-C12:0) (rxn08817_c0), EC 3.1.1.5
   2-dodecanoyl-sn-glycerol 3-phosphate + H2O <=> ddca + 2 H+ + Glycerol-3-phosphate  (cytosol)
   Genes: MCX4268837.1

34. Lysophospholipase L1 (2-acylglycerophosphotidate, n-C12:0) (periplasm) (rxn08796_c0), EC 3.1.1.5
   1-dodecanoyl-sn-glycerol 3-phosphate + H2O <=> H+ + Glycerol-3-phosphate + ddca  (cytosol)
   Genes: MCX4268837.1

35. Lysophospholipase L2 (2-acylglycerophosphotidate, n-C18:1) (rxn08823_c0), EC 3.1.1.5
   2-octadec-11-enoyl-sn-glycerol 3-phosphate + H2O <=> octadecenoate + 2 H+ + Glycerol-3-phosphate  (cytosol)
   Genes: MCX4268837.1

36. Lysophospholipase L1 (2-acylglycerophosphotidate, n-C18:1) (periplasm) (rxn08802_c0), EC 3.1.1.5
   1-octadec-11-enoyl-sn-glycerol 3-phosphate + H2O <=> 2 H+ + Glycerol-3-phosphate + octadecenoate  (cytosol)
   Genes: MCX4268837.1

37. anteisopentadecanoyl-CDPdiacylglycerol:sn-glycerol-3-phosphate 3-phosphatidyltransferase (rxn10263_c0), EC 2.7.8.5
   CDP-1,2-dianteisopentadecanoylglycerol + Glycerol-3-phosphate <=> Dianteisopentadecanoylphosphatidylglycerophosphate + CMP  (cytosol)
   Genes: MCX4269663.1

38. Phosphatidylglycerol synthase (n-C16:0) (rxn09111_c0), EC 2.7.8.5
   CDP-1,2-dihexadecanoylglycerol + Glycerol-3-phosphate <=> Phosphatidylglycerophosphate dihexadecanoyl + CMP  (cytosol)
   Genes: MCX4269663.1

39. Phosphatidylglycerol synthase (n-C18:1) (rxn09114_c0), EC 2.7.8.5
   CDP-1,2-dioctadec-11-enoylglycerol + Glycerol-3-phosphate <=> Phosphatidylglycerophosphate dioctadec-11-enoyl + CMP  (cytosol)
   Genes: MCX4269663.1

40. Lysophospholipase L2 (2-acylglycerophosphotidate, n-C18:0) (rxn08822_c0), EC 3.1.1.5
   2-octadecanoyl-sn-glycerol 3-phosphate + H2O <=> ocdca + 2 H+ + Glycerol-3-phosphate  (cytosol)
   Genes: MCX4268837.1

41. Lysophospholipase L1 (2-acylglycerophosphotidate, n-C18:0) (periplasm) (rxn08801_c0), EC 3.1.1.5
   1-octadecanoyl-sn-glycerol 3-phosphate + H2O <=> H+ + Glycerol-3-phosphate + ocdca  (cytosol)
   Genes: MCX4268837.1

42. isohexadecanoyl-CDPdiacylglycerol:sn-glycerol-3-phosphate 3-phosphatidyltransferase (rxn10264_c0), EC 2.7.8.5
   Glycerol-3-phosphate + CDP-1,2-diisohexadecanoylglycerol <=> Diisohexadecanoylphosphatidylglycerophosphate + CMP  (cytosol)
   Genes: MCX4269663.1

43. Lysophospholipase L2 (2-acylglycerophosphotidate, n-C16:1) (rxn08821_c0), EC 3.1.1.5
   2-hexadec-9-enoyl-sn-glycerol 3-phosphate + H2O <=> 2 H+ + Glycerol-3-phosphate + hexadecenoate  (cytosol)
   Genes: MCX4268837.1

44. glycerol-3-phosphate acyltransferase (C12:0) (rxn08546_c0), EC 2.3.1.15
   Glycerol-3-phosphate + Dodecanoyl-ACP => ACP + 1-dodecanoyl-sn-glycerol 3-phosphate  (cytosol)
   Genes: MCX4269510.1 or MCX4269687.1 or MCX4267971.1

45. acyl-[acyl-carrier-protein] synthetase  (n-C16:1) (rxn08017_c0), EC 6.2.1.20
   ATP + ACP + hexadecenoate => Hexadecenoyl-ACP + PPi + AMP + 2 H+  (cytosol)
   Genes: MCX4269510.1 or MCX4269687.1 or MCX4267971.1

46. laurate-[acyl-carrier-protein] ligase (rxn08020_c0), EC 6.2.1.20
   ATP + ddca + ACP => PPi + AMP + H+ + Dodecanoyl-ACP  (cytosol)
   Genes: MCX4269510.1 or MCX4269687.1 or MCX4267971.1

47. acyl-[acyl-carrier-protein] synthetase  (n-C14:1) (rxn08015_c0), EC 6.2.1.20
   ATP + ACP + tetradecenoate => PPi + AMP + 2 H+ + Tetradecenoyl-ACP  (cytosol)
   Genes: MCX4269510.1 or MCX4269687.1 or MCX4267971.1

48. glycerol-3-phosphate acyltransferase (C14:1) (rxn08548_c0), EC 2.3.1.15
   Tetradecenoyl-ACP + 2 H+ + Glycerol-3-phosphate => ACP + 1-tetradec-7-enoyl-sn-glycerol 3-phosphate  (cytosol)
   Genes: MCX4269510.1 or MCX4269687.1 or MCX4267971.1

49. Lysophospholipase L1 (2-acylglycerophosphotidate, n-C14:1) (periplasm) (rxn08798_c0), EC 3.1.1.5
   1-tetradec-7-enoyl-sn-glycerol 3-phosphate + H2O => tetradecenoate + 2 H+ + Glycerol-3-phosphate  (cytosol)
   Genes: MCX4268837.1

50. Phosphatidylglycerol synthase (n-C18:0) (rxn09113_c0), EC 2.7.8.5
   Glycerol-3-phosphate + CDP-1,2-dioctadecanoylglycerol <=> Phosphatidylglycerophosphate dioctadecanoyl + CMP  (cytosol)
   Genes: MCX4269663.1

51. phosphatidylglycerol phosphate phosphatase (n-C18:0) (rxn09106_c0), EC 3.1.3.27
   H2O + Phosphatidylglycerophosphate dioctadecanoyl => Phosphate + H+ + Phosphatidylglycerol dioctadecanoyl  (cytosol)

52. stearoyl-cardiolipin synthase (rxn10336_c0)
   2 Phosphatidylglycerol dioctadecanoyl => Glycerol + Stearoylcardiolipin (B. subtilis)  (cytosol)

53. Lysophospholipase L2 (2-acylglycerophosphotidate, n-C16:0) (rxn08820_c0), EC 3.1.1.5
   2-hexadecanoyl-sn-glycerol 3-phosphate + H2O <=> 2 H+ + Glycerol-3-phosphate + Palmitate  (cytosol)
   Genes: MCX4268837.1

54. Phosphatidylglycerol synthase (n-C14:1) (rxn09110_c0), EC 2.7.8.5
   Glycerol-3-phosphate + CDP-1,2-ditetradec-7-enoylglycerol <=> Phosphatidylglycerophosphate ditetradec-7-enoyl + CMP  (cytosol)
   Genes: MCX4269663.1

55. Lysophospholipase L2 (2-acylglycerophosphotidate, n-C14:0) (rxn08818_c0), EC 3.1.1.5
   2-tetradecanoyl-sn-glycerol 3-phosphate + H2O <=> 2 H+ + Glycerol-3-phosphate + Myristic acid  (cytosol)
   Genes: MCX4268837.1

56. Glycerophosphodiester phosphodiesterase (Glycerophosphoserine) (rxn08668_c0), EC 3.1.4.46
   Glycerophosphoserine + H2O <=> L-Serine + H+ + Glycerol-3-phosphate  (cytosol)
   Genes: MCX4267082.1 or MCX4268260.1 or MCX4269676.1

57. Phosphatidylserine syntase (n-C18:0) (rxn09210_c0), EC 2.7.8.8
   L-Serine + CDP-1,2-dioctadecanoylglycerol => CMP + 2 H+ + phosphatidylserine dioctadecanoyl  (cytosol)

58. Phosphatidylserine decarboxylase (n-C18:0) (rxn09202_c0), EC 4.1.1.65
   phosphatidylserine dioctadecanoyl + 2 H+ => phosphatidylethanolamine dioctadecanoyl + CO2  (cytosol)
   Genes: MCX4268668.1

59. anteisoheptadecanoyl-CDPdiacylglycerol:sn-glycerol-3-phosphate 3-phosphatidyltransferase (rxn10260_c0), EC 2.7.8.5
   Glycerol-3-phosphate + CDP-1,2-dianteisoheptadecanoylglycerol <=> Dianteisoheptadecanoylphosphatidylglycerophosphate + CMP  (cytosol)
   Genes: MCX4269663.1

60. Phosphatidylglycerol synthase (n-C14:0) (rxn09109_c0), EC 2.7.8.5
   CDP-1,2-ditetradecanoylglycerol + Glycerol-3-phosphate <=> Phosphatidylglycerophosphate ditetradecanoyl + CMP  (cytosol)
   Genes: MCX4269663.1

61. isoheptadecanoyl-CDPdiacylglycerol:sn-glycerol-3-phosphate 3-phosphatidyltransferase (rxn10259_c0), EC 2.7.8.5
   CDP-1,2-diisoheptadecanoylglycerol + Glycerol-3-phosphate <=> Diisoheptadecanoylphosphatidylglycerophosphate + CMP  (cytosol)
   Genes: MCX4269663.1

62. glycerol-3-phosphate acyltransferase (C16:0) (rxn08549_c0), EC 2.3.1.15
   Palmitoyl-ACP + 2 H+ + Glycerol-3-phosphate => ACP + 1-hexadecanoyl-sn-glycerol 3-phosphate  (cytosol)
   Genes: MCX4269510.1 or MCX4269687.1 or MCX4267971.1

63. Lysophospholipase L1 (2-acylglycerophosphotidate, n-C16:1) (periplasm) (rxn08800_c0), EC 3.1.1.5
   1-hexadec-9-enoyl-sn-glycerol 3-phosphate + H2O <=> 2 H+ + Glycerol-3-phosphate + hexadecenoate  (cytosol)
   Genes: MCX4268837.1

64. isotetradecanoyl-CDPdiacylglycerol:sn-glycerol-3-phosphate 3-phosphatidyltransferase (rxn10261_c0), EC 2.7.8.5
   Glycerol-3-phosphate + CDP-1,2-diisotetradecanoylglycerol <=> Diisotetradecanoylphosphatidylglycerophosphate + CMP  (cytosol)
   Genes: MCX4269663.1

65. Lysophospholipase L1 (2-acylglycerophosphotidate, n-C14:0) (periplasm) (rxn08797_c0), EC 3.1.1.5
   H2O + 1-tetradecanoyl-sn-glycerol 3-phosphate <=> H+ + Glycerol-3-phosphate + Myristic acid  (cytosol)
   Genes: MCX4268837.1

66. Phosphatidylglycerol synthase (n-C12:0) (rxn09108_c0), EC 2.7.8.5
   Glycerol-3-phosphate + CDP-1,2-didodecanoylglycerol <=> Phosphatidylglycerophosphate didodecanoyl + CMP  (cytosol)
   Genes: MCX4269663.1

67. Phosphatidylglycerol synthase (n-C16:1) (rxn09112_c0), EC 2.7.8.5
   Glycerol-3-phosphate + CDP-1,2-dihexadec-9-enoylglycerol <=> Phosphatidylglycerophosphate dihexadec-9-enoyl + CMP  (cytosol)
   Genes: MCX4269663.1

68. Lysophospholipase L2 (2-acylglycerophosphoethanolamine, n-C14:0) (rxn08839_c0), EC 3.1.1.5
   2-Acyl-sn-glycero-3-phosphoethanolamine tetradecanoyl + H2O <=> Myristic acid + H+ + Glycerophosphoethanolamine  (cytosol)
   Genes: MCX4268837.1

69. Lysophospholipase L2 (2-acylglycerophosphoethanolamine, n-C18:1) (rxn08844_c0), EC 3.1.1.5
   2-Acyl-sn-glycero-3-phosphoethanolamine octadec-11-enoyl + H2O <=> H+ + Glycerophosphoethanolamine + octadecenoate  (cytosol)
   Genes: MCX4268837.1

70. Lysophospholipase L2 (2-acylglycerophosphoethanolamine, n-C18:0) (rxn08843_c0), EC 3.1.1.5
   2-Acyl-sn-glycero-3-phosphoethanolamine (n-C18:0) + H2O <=> H+ + Glycerophosphoethanolamine + ocdca  (cytosol)
   Genes: MCX4268837.1

71. Lysophospholipase L1 (2-acylglycerophosphoethanolamine, n-C14:0) (periplasm) (rxn08804_c0), EC 3.1.1.5
   1-Acyl-sn-glycero-3-phosphoethanolamine tetradecanoyl + H2O <=> H+ + Glycerophosphoethanolamine + Myristic acid  (cytosol)
   Genes: MCX4268837.1

72. Lysophospholipase L1 (2-acylglycerophosphoethanolamine, n-C12:0) (periplasm) (rxn08803_c0), EC 3.1.1.5
   1-Acyl-sn-glycero-3-phosphoethanolamine dodecanoyl + H2O <=> H+ + Glycerophosphoethanolamine + ddca  (cytosol)
   Genes: MCX4268837.1

73. Lysophospholipase L1 (2-acylglycerophosphoethanolamine, n-C16:0) (periplasm) (rxn08806_c0), EC 3.1.1.5
   1-Acyl-sn-glycero-3-phosphoethanolamine hexadecanoyl + H2O <=> H+ + Palmitate + Glycerophosphoethanolamine  (cytosol)
   Genes: MCX4268837.1

74. Lysophospholipase L1 (2-acylglycerophosphoglycerol, n-C16:0) (periplasm) (rxn08813_c0), EC 3.1.1.5
   1-Acyl-sn-glycero-3-phosphoglycerol hexadecanoyl + H2O <=> H+ + Palmitate + Glycerophosphoglycerol  (cytosol)
   Genes: MCX4268837.1

75. Lysophospholipase L2 (2-acylglycerophosphoglycerol, n-C16:0) (rxn08848_c0), EC 3.1.1.5
   2-Acyl-sn-glycero-3-phosphoglycerol hexadecanoyl + H2O <=> H+ + Palmitate + Glycerophosphoglycerol  (cytosol)
   Genes: MCX4268837.1

76. Glycerophosphodiester phosphodiesterase (Glycerophosphoglycerol) (rxn08669_c0), EC 3.1.4.46
   Glycerophosphoglycerol + H2O => Glycerol + H+ + Glycerol-3-phosphate  (cytosol)
   Genes: MCX4267082.1 or MCX4268260.1 or MCX4269676.1

77. Lysophospholipase L1 (2-acylglycerophosphoglycerol, n-C16:1) (periplasm) (rxn08814_c0), EC 3.1.1.5
   1-Acyl-sn-glycero-3-phosphoglycerol hexadec-9-enoyl + H2O <=> H+ + Glycerophosphoglycerol + hexadecenoate  (cytosol)
   Genes: MCX4268837.1

78. Lysophospholipase L2 (2-acylglycerophosphoglycerol, n-C12:0) (rxn08845_c0), EC 3.1.1.5
   2-Acyl-sn-glycero-3-phosphoglycerol dodecanoyl + H2O <=> H+ + ddca + Glycerophosphoglycerol  (cytosol)
   Genes: MCX4268837.1

79. Lysophospholipase L1 (2-acylglycerophosphoglycerol, n-C12:0) (periplasm) (rxn08810_c0), EC 3.1.1.5
   1-Acyl-sn-glycero-3-phosphoglycerol dodecanoyl + H2O <=> H+ + ddca + Glycerophosphoglycerol  (cytosol)
   Genes: MCX4268837.1

80. Lysophospholipase L1 (2-acylglycerophosphoglycerol, n-C18:0) (periplasm) (rxn08815_c0), EC 3.1.1.5
   1-Acyl-sn-glycero-3-phosphoglycerol octadecanoyl + H2O <=> H+ + ocdca + Glycerophosphoglycerol  (cytosol)
   Genes: MCX4268837.1

81. Lysophospholipase L2 (2-acylglycerophosphoglycerol, n-C18:0) (rxn08850_c0), EC 3.1.1.5
   2-Acyl-sn-glycero-3-phosphoglycerol octadecanoyl + H2O <=> H+ + ocdca + Glycerophosphoglycerol  (cytosol)
   Genes: MCX4268837.1

82. Lysophospholipase L1 (2-acylglycerophosphoglycerol, n-C14:1) (periplasm) (rxn08812_c0), EC 3.1.1.5
   1-Acyl-sn-glycero-3-phosphoglycerol tetradec-7-enoyl + H2O <=> H+ + Glycerophosphoglycerol + tetradecenoate  (cytosol)
   Genes: MCX4268837.1

83. Lysophospholipase L2 (2-acylglycerophosphoglycerol, n-C14:0) (rxn08846_c0), EC 3.1.1.5
   2-Acyl-sn-glycero-3-phosphoglycerol tetradecanoyl + H2O <=> H+ + Glycerophosphoglycerol + Myristic acid  (cytosol)
   Genes: MCX4268837.1

84. Lysophospholipase L2 (2-acylglycerophosphoglycerol, n-C18:1) (rxn08851_c0), EC 3.1.1.5
   2-Acyl-sn-glycero-3-phosphoglycerol octadec-11-enoyl + H2O <=> H+ + Glycerophosphoglycerol + octadecenoate  (cytosol)
   Genes: MCX4268837.1

85. Lysophospholipase L1 (2-acylglycerophosphoglycerol, n-C14:0) (periplasm) (rxn08811_c0), EC 3.1.1.5
   1-Acyl-sn-glycero-3-phosphoglycerol tetradecanoyl + H2O <=> H+ + Glycerophosphoglycerol + Myristic acid  (cytosol)
   Genes: MCX4268837.1

86. Lysophospholipase L1 (2-acylglycerophosphoglycerol, n-C18:1) (periplasm) (rxn08816_c0), EC 3.1.1.5
   1-Acyl-sn-glycero-3-phosphoglycerol octadec-11-enoyl + H2O <=> H+ + Glycerophosphoglycerol + octadecenoate  (cytosol)
   Genes: MCX4268837.1

87. Lysophospholipase L2 (2-acylglycerophosphoglycerol, n-C16:1) (rxn08849_c0), EC 3.1.1.5
   2-Acyl-sn-glycero-3-phosphoglycerol hexadec-9-enoyl + H2O <=> H+ + Glycerophosphoglycerol + hexadecenoate  (cytosol)
   Genes: MCX4268837.1

88. fatty-acid--CoA ligase (hexadecenoate), peroxisomal (rxn09450_c0)
   ATP + CoA + hexadecenoate => Hexadecenoyl-CoA + PPi + AMP  (cytosol)
   Genes: MCX4267972.1 or MCX4267522.1 or MCX4270064.1 or MCX4268298.1

89. Lysophospholipase L2 (2-acylglycerophosphoethanolamine, n-C16:1) (rxn08842_c0), EC 3.1.1.5
   2-Acyl-sn-glycero-3-phosphoethanolamine hexadec-9-enoyl + H2O <=> H+ + Glycerophosphoethanolamine + hexadecenoate  (cytosol)
   Genes: MCX4268837.1

90. Lysophospholipase L1 (2-acylglycerophosphoethanolamine, n-C14:1) (periplasm) (rxn08805_c0), EC 3.1.1.5
   1-Acyl-sn-glycero-3-phosphoethanolamine tetradec-7-enoyl + H2O <=> H+ + Glycerophosphoethanolamine + tetradecenoate  (cytosol)
   Genes: MCX4268837.1

91. fatty-acid--CoA ligase (octadecenoate) (rxn09448_c0)
   ATP + CoA + octadecenoate => Octadecenoyl-CoA + PPi + AMP  (cytosol)
   Genes: MCX4267972.1 or MCX4267522.1 or MCX4270064.1 or MCX4268298.1

92. 1-tetradecanoyl-sn-glycerol 3-phosphate O-acyltransferase (n-C14:0) (rxn08084_c0), EC 2.3.1.51
   Myristoyl-ACP + 1-tetradecanoyl-sn-glycerol 3-phosphate + H+ => ACP + 1,2-ditetradecanoyl-sn-glycerol 3-phosphate  (cytosol)
   Genes: MCX4269497.1

93. CDP-diacylglycerol synthetase (n-C14:0) (rxn08307_c0), EC 2.7.7.41
   CTP + 1,2-ditetradecanoyl-sn-glycerol 3-phosphate => PPi + H+ + CDP-1,2-ditetradecanoylglycerol  (cytosol)
   Genes: MCX4269400.1

94. isohexadecanoyl-phosphatidate cytidylyltransferase (rxn10225_c0), EC 2.7.7.41
   CTP + 1,2-diisohexadecanoyl-sn-glycerol 3-phosphate => CDP-1,2-diisohexadecanoylglycerol + PPi + H+  (cytosol)
   Genes: MCX4269400.1

95. Lactose galactohydrolase (rxn00816_c0), EC 3.2.1.108, 3.2.1.23
   LACT + H2O <=> Galactose + D-Glucose  (cytosol)
   Genes: MCX4269599.1 or MCX4269600.1 or MCX4268014.1 or MCX4268555.1 or MCX4270243.1 or MCX4267176.1 or MCX4268690.1 or MCX4267535.1

96. Amylomaltase (maltohexaose) (rxn08129_c0), EC 2.4.1.25
   Maltose + Maltohexaose <=> Maltoheptaose + D-Glucose  (cytosol)
   Genes: MCX4269496.1 or MCX4268040.1

97. CDP-diacylglycerol synthetase (n-C14:1) (rxn08308_c0), EC 2.7.7.41
   1,2-ditetradec-7-enoyl-sn-glycerol 3-phosphate + CTP => CDP-1,2-ditetradec-7-enoylglycerol + PPi + H+  (cytosol)
   Genes: MCX4269400.1

98. O3-acetyl-L-serine:thiosulfate 2-amino-2-carboxyethyltransferase (reducing, L-cysteine-forming) (rxn05733_c0), EC 2.5.1.47, 2.5.1.49
   H2S2O3 + O-Acetyl-L-serine + trdrd => Acetate + Sulfite + L-Cysteine + H+ + trdox  (cytosol)
   Genes: MCX4267208.1

99. Phosphatidylserine decarboxylase (n-C14:0) (rxn09198_c0), EC 4.1.1.65
   phosphatidylserine ditetradecanoyl + 2 H+ => phosphatidylethanolamine ditetradecanoyl + CO2  (cytosol)
   Genes: MCX4268668.1

100. 13-methyl-3-oxo-tetra-decanoyl-ACP:NADP+ oxidoreductase (rxn05401_c0), EC 1.1.1.0
   13-methyl-3-oxo-tetra-decanoyl-ACP + NADPH + H+ <=> 13-methyl-3-hydroxy-tetra-decanoyl-ACP + NADP  (cytosol)
   Genes: MCX4268308.1 or MCX4270073.1 or MCX4268311.1

101. 13-methyl-3-hydroxy-tetra-decanoyl-ACP hydro-lyase (rxn05402_c0), EC 4.2.1.0
   13-methyl-3-hydroxy-tetra-decanoyl-ACP <=> 13-methyl-trans-tetra-dec-2-enoyl-ACP + H2O  (cytosol)
   Genes: MCX4268304.1 or MCX4269682.1 or MCX4268300.1

102. 8-methyl-3-oxo-nonanoyl-ACP:NADP+ oxidoreductase (rxn05418_c0), EC 1.1.1.0
   8-methyl-3-oxo-nonanoyl-ACP + NADPH + H+ <=> 8-methyl-3-hydroxy-nonanoyl-ACP + NADP  (cytosol)
   Genes: MCX4268308.1 or MCX4270073.1 or MCX4268311.1

103. NAD kinase (dTTP) (rxn10060_c0), EC 2.7.1.23
   TTP + NAD => dTDP + NADP + H+  (cytosol)
   Genes: MCX4269187.1

104. methionyl aminopeptidase (rxn12638_c0)
   gly-pro-L + H2O => L-Proline + Glycine  (cytosol)
   Genes: MCX4267338.1 or MCX4268459.1

105. FACOAL150(anteiso) (rxn05248_c0), EC 6.2.1.3
   fa4 + ATP + CoA => fa4coa + PPi + AMP  (cytosol)
   Genes: MCX4267972.1 or MCX4267522.1 or MCX4270064.1 or MCX4268298.1

106. isotetradecanoyl-phosphatidate cytidylyltransferase (rxn10222_c0), EC 2.7.7.41
   1,2-diisotetradecanoyl-sn-glycerol 3-phosphate + CTP => CDP-1,2-diisotetradecanoylglycerol + PPi + H+  (cytosol)
   Genes: MCX4269400.1

107. lactate oxidation (rxn08792_c0), EC 1.1.2.3
   L-Lactate + Ubiquinone-8 => Ubiquinol-8 + Pyruvate  (cytosol)
   Genes: MCX4268318.1

108. UTP:pyruvate 2-O-phosphotransferase (rxn00460_c0), EC 2.7.1.40
   UTP + Pyruvate => UDP + Phosphoenolpyruvate + H+  (cytosol)
   Genes: MCX4268791.1

109. pyruvate ferredoxin oxidoreductase (rxn05938_c0), EC 1.2.7.1
   Reducedferredoxin + CO2 + Acetyl-CoA + H+ <=> Oxidizedferredoxin + CoA + Pyruvate  (cytosol)
   Genes: MCX4267492.1

110. CTP:pyruvate 2-O-phosphotransferase (rxn00411_c0), EC 2.7.1.40
   Pyruvate + CTP => Phosphoenolpyruvate + H+ + CDP  (cytosol)
   Genes: MCX4268791.1

111. pyruvate carboxylase (rxn11274_c0)
   H2O + ATP + CO2 + Pyruvate => ADP + Phosphate + Oxaloacetate + 2 H+  (cytosol)

112. 4-methyl-3-oxo-pentanoyl-ACP:NADP+ oxidoreductase (rxn05410_c0), EC 1.1.1.0
   4-methyl-3-oxo-pentanoyl-ACP + NADPH + H+ <=> 4-methyl-3-hydroxy-pentanoyl-ACP + NADP  (cytosol)
   Genes: MCX4268308.1 or MCX4270073.1 or MCX4268311.1

113. 10-methyl-3-oxo-undecanoyl-ACP:NADP+ oxidoreductase (rxn05422_c0), EC 1.1.1.0
   10-methyl-3-oxo-undecanoyl-ACP + NADPH + H+ <=> 10-methyl-3-hydroxy-undecanoyl-ACP + NADP  (cytosol)
   Genes: MCX4268308.1 or MCX4270073.1 or MCX4268311.1

114. 5-methyl-3-oxo-hexanoyl-ACP:NADP+ oxidoreductase (rxn05385_c0), EC 1.1.1.0
   5-methyl-3-oxo-hexanoyl-ACP + NADPH + H+ <=> 5-methyl-3-hydroxy-hexanoyl-ACP + NADP  (cytosol)
   Genes: MCX4268308.1 or MCX4270073.1 or MCX4268311.1

115. isoheptadecanoyl-lipoteichoic acid synthesis (n=24), linked, unsubstituted (rxn10292_c0), EC 2.7.8.12
   Diglucosyl-1,2 diisoheptadecanoylglycerol + 24 CDPglycerol <=> Isoheptadecanoyllipoteichoic acid (n=24), linked, unsubstituted + 24 CMP + 24 H+  (cytosol)
   Genes: MCX4267487.1

116. Undecaprenyl-diphospho-N-acetylmuramoyl-(N-acetylglucosamine)- (rxn03406_c0), EC 6.3.1.2
   Undecaprenyl-diphospho-N-acetylmuramoyl-(N-acetylglucosamine)-L-alanyl-D-glutamyl-L-lysyl-D-alanyl-D-alanine + ATP + NH3 => Undecaprenyl-diphospho-N-acetylmuramoyl-(N-acetylglucosamine)-L-alanyl-D-glutaminyl-L-lysyl-D-alanyl-D-alanine + ADP + Phosphate + H+  (cytosol)
   Genes: MCX4268760.1